Gut microbiome atlas model msp_0022: Porphyrin and chlorophyll metabolism
Organism: Bacteroides finegoldii (metagenomic species pangenome msp_0022)
35 reactions.
The model file names no subsystems; reactions are grouped by the subsystem or pathway that their identifiers have in BiGG, VMH, KEGG or MetaCyc, so a group may be only a fragment of its pathway.

1. 5-Aminolevulinate hydro-lyase(adding 5-aminolevulinate and, EC 4.2.1.24
   2 5-Aminolevulinate → 2 H2O + H+ + Porphobilinogen  (cytosol)

2. Porphobilinogen ammonia-lyase (polymerizing), EC 2.5.1.61, 4.3.1.8
   H2O + 4 Porphobilinogen → 4 NH3 + Hydroxymethylbilane  (cytosol)

3. Hydroxymethylbilane hydro-lyase(cyclizing), EC 4.2.1.75
   Hydroxymethylbilane ⇌ H2O + UroporphyrinogenIII  (cytosol)

4. S-Adenosyl-L-methionine:uroporphyrin-III C-methyltransferase, EC 2.1.1.107
   2 S-Adenosyl-L-methionine + UroporphyrinogenIII ⇌ 2 S-Adenosyl-homocysteine + 2 H+ + Precorrin 2  (cytosol)

5. S-Adenosyl-L-methionine:precorrin-4 C20-methyltransferase, EC 2.1.1.130
   S-Adenosyl-L-methionine + H+ + Precorrin 2 ⇌ S-Adenosyl-homocysteine + Precorrin 3A  (cytosol)

6. S-adenosyl-L-methionine:magnesium-protoporphyrin-IX, EC 2.1.1.11
   S-Adenosyl-L-methionine + Mg-protoporphyrin IX ⇌ S-Adenosyl-homocysteine + Mg-Protoporphyrin IX 13-monomethyl ester  (cytosol)

7. S-Adenosyl-L-methionine:1-precorrin-6Y C5,15-methyltransferase, EC 2.1.1.132
   2 S-Adenosyl-L-methionine + Precorrin 6B ⇌ CO2 + 2 S-Adenosyl-homocysteine + 2 H+ + Precorrin 8  (cytosol)

8. S-adenosyl-L-methionine:precorrin-4 C11 methyltransferase, EC 2.1.1.133
   S-Adenosyl-L-methionine + Precorrin 4 ⇌ S-Adenosyl-homocysteine + H+ + Precorrin 5  (cytosol)

9. cobalt-precorrin-4 methyltransferase, EC 2.1.1.133
   S-Adenosyl-L-methionine + Cobalt-precorrin 4 ⇌ S-Adenosyl-homocysteine + Cobalt-precorrin 5  (cytosol)

10. S-adenosyl-L-methionine:cobalt-factor-II C20-methyltransferase, EC 2.1.1.151
   S-Adenosyl-L-methionine + Cobalt-precorrin 2 ⇌ S-Adenosyl-homocysteine + Cobalt-factor III  (cytosol)

11. Uroporphyrinogen-III carboxy-lyase, EC 4.1.1.37
   4 H+ + UroporphyrinogenIII ⇌ 4 CO2 + CoproporphyrinogenIII  (cytosol)

12. Coproporphyrinogen:oxygen oxidoreductase(decarboxylating), EC 1.3.3.3
   O2 + 2 H+ + CoproporphyrinogenIII → 2 H2O + 2 CO2 + ProtoporphyrinogenIX  (cytosol)

13. Protoporphyrinogen-IX:oxygen oxidoreductase, EC 1.3.3.4
   3 O2 + 2 ProtoporphyrinogenIX → 6 H2O + 2 Protoporphyrin  (cytosol)

14. Protoporphyrin ferro-lyase, EC 4.99.1.1
   Protoporphyrin + Fe2+ → Heme + 2 H+  (cytosol)

15. coproporphyrinogen-III:S-adenosyl-L-methionine, EC 1.3.99.22
   2 S-Adenosyl-L-methionine + CoproporphyrinogenIII ⇌ 2 CO2 + 2 L-Methionine + ProtoporphyrinogenIX + 2 5'-Deoxyadenosine  (cytosol)

16. Fe(II):oxygen oxidoreductase, EC 1.16.3.1
   O2 + 4 H+ + 4 Fe2+ → 2 H2O + 4 fe3  (cytosol)

17. (S)-4-Amino-5-oxopentanoate 4,5-aminomutase, EC 5.4.3.8
   5-Aminolevulinate ⇌ L-Glutamate1-semialdehyde  (cytosol)

18. L-glutamate-semialdehyde: NADP+, EC 1.2.1.70
   NADPH + H+ + L-Glutamyl-tRNA-Glu ⇌ NADP + L-Glutamate1-semialdehyde + tRNA-Glu  (cytosol)

19. L-Glutamate:tRNA(Glu) ligase (AMP-forming), EC 6.1.1.17, 6.1.1.24
   ATP + L-Glutamate + H+ + tRNA-Glu → PPi + AMP + L-Glutamyl-tRNA-Glu  (cytosol)

20. Bilirubin:NAD+ oxidoreductase, EC 1.3.1.24
   NADH + H+ + Biliverdin → NAD + Bilirubin  (cytosol)

21. Bilirubin:NADP+ oxidoreductase, EC 1.3.1.24
   NADPH + H+ + Biliverdin → NADP + Bilirubin  (cytosol)

22. Nicotinate-nucleotide:dimethylbenzimidazole, EC 2.4.2.21
   Nicotinate ribonucleotide + Dimethylbenzimidazole ⇌ H+ + Niacin + alpha-Ribazole 5'-phosphate  (cytosol)

23. alpha-ribazole 5-phosphate phosphatase, EC 3.1.3.73
   H2O + alpha-Ribazole 5'-phosphate → Phosphate + H+ + alpha-Ribazole  (cytosol)

24. Adenosylcobalamin 5'-phosphate synthase, EC 2.7.8.26
   alpha-Ribazole + Adenosylcobinamide-GDP ⇌ GMP + Calomide  (cytosol)

25. cob(I)alamin adenosyltransferase, EC 2.5.1.17
   ATP + Cbl ⇌ Calomide + Triphosphate  (cytosol)

26. ATP:cob(I)yrinic acid-a,c-diamide Cobeta-adenosyltransferase, EC 2.5.1.17
   Triphosphate + Adenosyl cobyrinate diamide → ATP + Cob(I)yrinate diamide  (cytosol)

27. ATP:cobinamide Cobeta-adenosyltransferase, EC 2.5.1.17
   Triphosphate + Adenosyl cobinamide → ATP + Cobinamide  (cytosol)

28. Uroporphyrinogen I carboxy-lyase, EC 4.1.1.37
   4 H+ + UroporphyrinogenI ⇌ 4 CO2 + CoproporphyrinogenI  (cytosol)

29. precorrin-6Y:NADP+ oxidoreductase, EC 1.3.1.54
   NADP + Precorrin 6B ⇌ NADPH + H+ + Precorrin 6A  (cytosol)

30. sirohydrochlorin cobalt-lyase, EC 4.99.1.3
   Cobalt-precorrin 2 → 2 H+ + Co2+ + Sirohydrochlorin  (cytosol)

31. cobaltochelatase, EC 6.6.1.2
   H2O + ATP + Co2+ + Hydrogenobyrinate diamide ⇌ ADP + Phosphate + 2 H+ + Cob(II)yrinate diamide  (cytosol)

32. rxn06979, EC 6.3.1.-
   2 H2O + 2 ATP + 2 L-Glutamine + Cobyrinate ⇌ 2 ADP + 2 Phosphate + 2 L-Glutamate + 2 H+ + Cob(II)yrinate diamide  (cytosol)

33. rxn06887, EC 6.3.5.9
   2 H2O + 2 ATP + 2 L-Glutamine + Hydrogenobyrinate ⇌ 2 ADP + 2 Phosphate + 2 L-Glutamate + 2 H+ + Hydrogenobyrinate diamide  (cytosol)

34. precorrin-6A reductase, EC 1.3.1.54
   NADPH + H+ + Cobalt-precorrin 6 ⇌ NADP + Cobalt-precorrin 6B  (cytosol)

35. rxn07586, EC 3.7.1.12
   H+ + Acetaldehyde + Cobalt-precorrin 5B → H2O + Cobalt-precorrin 5  (cytosol)